5'-Deoxyadenosine salvage in Arabidopsis thaliana
Subsystem of Model Exported from COBRA Toolbox (emilpaulitz/PCM), a genome-scale metabolic model of Arabidopsis thaliana. It holds 3 reactions and 1 gene.

1. 5'-Deoxyadenosine phosphorylase
   Orthophosphate + 2 H+, proton + 5'-Deoxyadenosine → Adenine + 5-Deoxyribose-1-phosphate  (chloroplast)
   Genes: AT5G53850 [At5g53850]

2. D-5-Deoxyribose 1-phosphate isomerase
   5-Deoxyribose-1-phosphate → 5-Deoxy-D-ribulose 1-phosphate  (chloroplast)
   Genes: AT5G53850 [At5g53850]

3. 5-deoxy-D-ribulose 1-phosphate acetaldehyde-lyase (glycerone-phosphate-forming), EC 4.1.2.62
   5-Deoxy-D-ribulose 1-phosphate ⇌ 2 H+, proton + Dihydroxyacetone phosphate + Acetaldehyde  (chloroplast)
   Genes: AT5G53850 [At5g53850]
   Rhea 61300, 61301; KEGG R12612; MetaNetX MNXR171636